One subsystem of AGORA 1.03 Edwardsiella tarda ATCC 23685, a genome-scale metabolic model of Edwardsiella tarda ATCC 23685: 231 reactions and 26 genes (part 2 of 2).

114. glycerol-3-phosphate dehydrogenase (demethylmenaquinone-8), EC 1.1.99.5
   2-Demethylmenaquinone 8 + Glycerol 3-phosphate -> 2-Demethylmenaquinol 8 + Dihydroxyacetone phosphate  (cytosol)
   Genes: (500638.3.peg.2725 and 500638.3.peg.2726) or 500638.3.peg.3137

115. glycerol 3 phosphate dehydrogenase FAD irreversible
   FAD + Glycerol 3-phosphate -> Dihydroxyacetone phosphate + FADH2  (cytosol)
   Genes: (500638.3.peg.2725 and 500638.3.peg.2726) or 500638.3.peg.3137

116. Phosphatidylglycerol synthase (n-C12:0), EC 2.7.8.5
   CDP-1,2-didodecanoylglycerol + Glycerol 3-phosphate -> CMP + H+ + Phosphatidylglycerophosphate (didodecanoyl, n-C12:0)  (cytosol)
   Genes: 500638.3.peg.1118

117. phosphatidylglycerol phosphate phosphatase (n-C14:0), EC 3.1.3.27
   H2O + Phosphatidylglycerophosphate (didodecanoyl, n-C12:0) -> Phosphatidylglycerol (didodecanoyl, n-C12:0) + phosphate  (cytosol)
   Genes: 500638.3.peg.1473

118. Phospholipase A1 (phosphatidylglycerol, n-C12:0)
   H2O + Phosphatidylglycerol (didodecanoyl, n-C12:0) -> 2-Acyl-sn-glycero-3-phosphoglycerol (n-C12:0) + laurate + H+  (cytosol)
   Genes: 500638.3.peg.2863

119. Lysophospholipase L2 (2-acylglycerophosphoglycerol, n-C12:0)
   2-Acyl-sn-glycero-3-phosphoglycerol (n-C12:0) + H2O -> laurate + Glycerophosphoglycerol + H+  (cytosol)
   Genes: 500638.3.peg.3167 and 500638.3.peg.3168

120. Glycerophosphodiester phosphodiesterase (Glycerophosphoglycerol), EC 3.1.4.46
   Glycerophosphoglycerol + H2O -> Glycerol 3-phosphate + Glycerol + H+  (cytosol)
   Genes: 500638.3.peg.2723 or 500638.3.peg.3142

121. Phosphatidylglycerol synthase (n-C14:0)
   CDP-1,2-ditetradecanoylglycerol + Glycerol 3-phosphate -> CMP + H+ + Phosphatidylglycerophosphate (ditetradecanoyl, n-C14:0)  (cytosol)
   Genes: 500638.3.peg.1118

122. phosphatidylglycerol phosphate phosphatase (n-C14:0)
   H2O + Phosphatidylglycerophosphate (ditetradecanoyl, n-C14:0) -> Phosphatidylglycerol (ditetradecanoyl, n-C14:0) + phosphate  (cytosol)
   Genes: 500638.3.peg.1473

123. Phospholipase A1 (phosphatidylglycerol, n-C14:0)
   H2O + Phosphatidylglycerol (ditetradecanoyl, n-C14:0) -> 2-Acyl-sn-glycero-3-phosphoglycerol (n-C14:0) + H+ + tetradecanoate (n-C14:0)  (cytosol)
   Genes: 500638.3.peg.2863

124. Lysophospholipase L2 (2-acylglycerophosphoglycerol, n-C14:0)
   2-Acyl-sn-glycero-3-phosphoglycerol (n-C14:0) + H2O -> Glycerophosphoglycerol + H+ + tetradecanoate (n-C14:0)  (cytosol)
   Genes: 500638.3.peg.3167 and 500638.3.peg.3168

125. Phospholipase A2 (phosphatidylglycerol, n-C14:0)
   H2O + Phosphatidylglycerol (ditetradecanoyl, n-C14:0) -> 1-Acyl-sn-glycero-3-phosphoglycerol (n-C14:0) + H+ + tetradecanoate (n-C14:0)  (cytosol)
   Genes: 500638.3.peg.2863

126. Lysophospholipase L1 (2-acylglycerophosphoglycerol, n-C14:0)
   1-Acyl-sn-glycero-3-phosphoglycerol (n-C14:0) + H2O -> Glycerophosphoglycerol + H+ + tetradecanoate (n-C14:0)  (cytosol)
   Genes: 500638.3.peg.3167 and 500638.3.peg.3168

127. Phosphatidylglycerol synthase (n-C14:1)
   CDP-1,2-ditetradec-7-enoylglycerol + Glycerol 3-phosphate -> CMP + H+ + Phosphatidylglycerophosphate (ditetradec-7-enoyl, n-C14:1)  (cytosol)
   Genes: 500638.3.peg.1118

128. phosphatidylglycerol phosphate phosphatase (n-C14:1)
   H2O + Phosphatidylglycerophosphate (ditetradec-7-enoyl, n-C14:1) -> Phosphatidylglycerol (ditetradec-7-enoyl, n-C14:1) + phosphate  (cytosol)
   Genes: 500638.3.peg.1473

129. Phospholipase A1 (phosphatidylglycerol, n-C14:1)
   H2O + Phosphatidylglycerol (ditetradec-7-enoyl, n-C14:1) -> 2-Acyl-sn-glycero-3-phosphoglycerol (n-C14:1) + H+ + tetradecenoate (n-C14:1)  (cytosol)
   Genes: 500638.3.peg.2863

130. Lysophospholipase L2 (2-acylglycerophosphoglycerol, n-C14:1)
   2-Acyl-sn-glycero-3-phosphoglycerol (n-C14:1) + H2O -> Glycerophosphoglycerol + H+ + tetradecenoate (n-C14:1)  (cytosol)
   Genes: 500638.3.peg.3167 and 500638.3.peg.3168

131. Phospholipase A2 (phosphatidylglycerol, n-C14:1)
   H2O + Phosphatidylglycerol (ditetradec-7-enoyl, n-C14:1) -> 1-Acyl-sn-glycero-3-phosphoglycerol (n-C14:1) + H+ + tetradecenoate (n-C14:1)  (cytosol)
   Genes: 500638.3.peg.2863

132. Lysophospholipase L1 (2-acylglycerophosphoglycerol, n-C14:1)
   1-Acyl-sn-glycero-3-phosphoglycerol (n-C14:1) + H2O -> Glycerophosphoglycerol + H+ + tetradecenoate (n-C14:1)  (cytosol)
   Genes: 500638.3.peg.3167 and 500638.3.peg.3168

133. Phosphatidylglycerol synthase (n-C16:0), EC 2.7.8.5
   CDP-1,2-dihexadecanoylglycerol + Glycerol 3-phosphate -> CMP + H+ + Phosphatidylglycerophosphate (dihexadecanoyl, n-C16:0)  (cytosol)
   Genes: 500638.3.peg.1118

134. phosphatidylglycerol phosphate phosphatase (n-C16:0), EC 3.1.3.27
   H2O + Phosphatidylglycerophosphate (dihexadecanoyl, n-C16:0) -> Phosphatidylglycerol (dihexadecanoyl, n-C16:0) + phosphate  (cytosol)
   Genes: 500638.3.peg.1473

135. Phospholipase A1 (phosphatidylglycerol, n-C16:0)
   H2O + Phosphatidylglycerol (dihexadecanoyl, n-C16:0) -> 2-Acyl-sn-glycero-3-phosphoglycerol (n-C16:0) + H+ + Hexadecanoate (n-C16:0)  (cytosol)
   Genes: 500638.3.peg.2863

136. Lysophospholipase L2 (2-acylglycerophosphoglycerol, n-C16:0)
   2-Acyl-sn-glycero-3-phosphoglycerol (n-C16:0) + H2O -> Glycerophosphoglycerol + H+ + Hexadecanoate (n-C16:0)  (cytosol)
   Genes: 500638.3.peg.3167 and 500638.3.peg.3168

137. Phospholipase A2 (phosphatidylglycerol, n-C16:0)
   H2O + Phosphatidylglycerol (dihexadecanoyl, n-C16:0) -> 1-Acyl-sn-glycero-3-phosphoglycerol (n-C16:0) + H+ + Hexadecanoate (n-C16:0)  (cytosol)
   Genes: 500638.3.peg.2863

138. Lysophospholipase L1 (2-acylglycerophosphoglycerol, n-C16:0)
   1-Acyl-sn-glycero-3-phosphoglycerol (n-C16:0) + H2O -> Glycerophosphoglycerol + H+ + Hexadecanoate (n-C16:0)  (cytosol)
   Genes: 500638.3.peg.3167 and 500638.3.peg.3168

139. Phosphatidylglycerol synthase (n-C16:1), EC 2.7.8.5
   CDP-1,2-dihexadec-9-enoylglycerol + Glycerol 3-phosphate -> CMP + H+ + Phosphatidylglycerophosphate (dihexadec-9-enoyl, n-C16:1)  (cytosol)
   Genes: 500638.3.peg.1118

140. phosphatidylglycerol phosphate phosphatase (n-C16:1), EC 3.1.3.27
   H2O + Phosphatidylglycerophosphate (dihexadec-9-enoyl, n-C16:1) -> Phosphatidylglycerol (dihexadec-9-enoyl, n-C16:1) + phosphate  (cytosol)
   Genes: 500638.3.peg.1473

141. Phospholipase A1 (phosphatidylglycerol, n-C16:1)
   H2O + Phosphatidylglycerol (dihexadec-9-enoyl, n-C16:1) -> 2-Acyl-sn-glycero-3-phosphoglycerol (n-C16:1) + H+ + Hexadecenoate (n-C16:1)  (cytosol)
   Genes: 500638.3.peg.2863

142. Lysophospholipase L2 (2-acylglycerophosphoglycerol, n-C16:1)
   2-Acyl-sn-glycero-3-phosphoglycerol (n-C16:1) + H2O -> Glycerophosphoglycerol + H+ + Hexadecenoate (n-C16:1)  (cytosol)
   Genes: 500638.3.peg.3167 and 500638.3.peg.3168

143. Phospholipase A2 (phosphatidylglycerol, n-C16:1)
   H2O + Phosphatidylglycerol (dihexadec-9-enoyl, n-C16:1) -> 1-Acyl-sn-glycero-3-phosphoglycerol (n-C16:1) + H+ + Hexadecenoate (n-C16:1)  (cytosol)
   Genes: 500638.3.peg.2863

144. Lysophospholipase L1 (2-acylglycerophosphoglycerol, n-C16:1)
   1-Acyl-sn-glycero-3-phosphoglycerol (n-C16:1) + H2O -> Glycerophosphoglycerol + H+ + Hexadecenoate (n-C16:1)  (cytosol)
   Genes: 500638.3.peg.3167 and 500638.3.peg.3168

145. Phosphatidylglycerol synthase (n-C18:0), EC 2.7.8.5
   CDP-1,2-dioctadecanoylglycerol + Glycerol 3-phosphate -> CMP + H+ + Phosphatidylglycerophosphate (dioctadecanoyl, n-C18:0)  (cytosol)
   Genes: 500638.3.peg.1118

146. phosphatidylglycerol phosphate phosphatase (n-C18:0), EC 3.1.3.27
   H2O + Phosphatidylglycerophosphate (dioctadecanoyl, n-C18:0) -> Phosphatidylglycerol (dioctadecanoyl, n-C18:0) + phosphate  (cytosol)
   Genes: 500638.3.peg.1473

147. Phospholipase A1 (phosphatidylglycerol, n-C18:0)
   H2O + Phosphatidylglycerol (dioctadecanoyl, n-C18:0) -> 2-Acyl-sn-glycero-3-phosphoglycerol (n-C18:0) + H+ + octadecanoate (n-C18:0)  (cytosol)
   Genes: 500638.3.peg.2863

148. Lysophospholipase L2 (2-acylglycerophosphoglycerol, n-C18:0)
   2-Acyl-sn-glycero-3-phosphoglycerol (n-C18:0) + H2O -> Glycerophosphoglycerol + H+ + octadecanoate (n-C18:0)  (cytosol)
   Genes: 500638.3.peg.3167 and 500638.3.peg.3168

149. Phospholipase A1 (phosphatidylethanolamine, n-C18:0), reversed
   2-Acyl-sn-glycero-3-phosphoethanolamine (n-C18:0) + H+ + octadecanoate (n-C18:0) -> H2O + phosphatidylethanolamine (dioctadecanoyl, n-C18:0)  (cytosol)
   Genes: 500638.3.peg.2863

150. Phospholipase A2 (phosphatidylethanolamine, n-C18:0)
   H2O + phosphatidylethanolamine (dioctadecanoyl, n-C18:0) -> 1-Acyl-sn-glycero-3-phosphoethanolamine (n-C18:0) + H+ + octadecanoate (n-C18:0)  (cytosol)
   Genes: 500638.3.peg.2863

151. Lysophospholipase L1 (2-acylglycerophosphoethanolamine, n-C18:0)
   1-Acyl-sn-glycero-3-phosphoethanolamine (n-C18:0) + H2O -> sn-Glycero-3-phosphoethanolamine + H+ + octadecanoate (n-C18:0)  (cytosol)
   Genes: 500638.3.peg.3167 and 500638.3.peg.3168

152. Glycerophosphodiester phosphodiesterase (Glycerophosphoethanolamine), EC 3.1.4.2, 3.1.4.46
   sn-Glycero-3-phosphoethanolamine + H2O -> Ethanolamine + Glycerol 3-phosphate + H+  (cytosol)
   Genes: 500638.3.peg.2723 or 500638.3.peg.3142

153. Phosphatidylglycerol synthase (n-C18:1), EC 2.7.8.5
   CDP-1,2-dioctadec-11-enoylglycerol + Glycerol 3-phosphate -> CMP + H+ + Phosphatidylglycerophosphate (dioctadec-11-enoyl, n-C18:1)  (cytosol)
   Genes: 500638.3.peg.1118

154. phosphatidylglycerol phosphate phosphatase (n-C18:1), EC 3.1.3.27
   H2O + Phosphatidylglycerophosphate (dioctadec-11-enoyl, n-C18:1) -> Phosphatidylglycerol (dioctadec-11-enoyl, n-C18:1) + phosphate  (cytosol)
   Genes: 500638.3.peg.1473

155. Phospholipase A1 (phosphatidylglycerol, n-C18:1)
   H2O + Phosphatidylglycerol (dioctadec-11-enoyl, n-C18:1) -> 2-Acyl-sn-glycero-3-phosphoglycerol (n-C18:1) + H+ + octadecenoate (n-C18:1)  (cytosol)
   Genes: 500638.3.peg.2863

156. Lysophospholipase L2 (2-acylglycerophosphoglycerol, n-C18:1)
   2-Acyl-sn-glycero-3-phosphoglycerol (n-C18:1) + H2O -> Glycerophosphoglycerol + H+ + octadecenoate (n-C18:1)  (cytosol)
   Genes: 500638.3.peg.3167 and 500638.3.peg.3168

157. Phospholipase A2 (phosphatidylglycerol, n-C18:1)
   H2O + Phosphatidylglycerol (dioctadec-11-enoyl, n-C18:1) -> 1-Acyl-sn-glycero-3-phosphoglycerol (n-C18:1) + H+ + octadecenoate (n-C18:1)  (cytosol)
   Genes: 500638.3.peg.2863

158. Lysophospholipase L1 (2-acylglycerophosphoglycerol, n-C18:1)
   1-Acyl-sn-glycero-3-phosphoglycerol (n-C18:1) + H2O -> Glycerophosphoglycerol + H+ + octadecenoate (n-C18:1)  (cytosol)
   Genes: 500638.3.peg.3167 and 500638.3.peg.3168

159. Phospholipase A2 (phosphatidylglycerol, n-C18:0)
   H2O + Phosphatidylglycerol (dioctadecanoyl, n-C18:0) -> 1-Acyl-sn-glycero-3-phosphoglycerol (n-C18:0) + H+ + octadecanoate (n-C18:0)  (cytosol)
   Genes: 500638.3.peg.2863

160. Lysophospholipase L1 (2-acylglycerophosphoglycerol, n-C18:0)
   1-Acyl-sn-glycero-3-phosphoglycerol (n-C18:0) + H2O -> Glycerophosphoglycerol + H+ + octadecanoate (n-C18:0)  (cytosol)
   Genes: 500638.3.peg.3167 and 500638.3.peg.3168

161. Phospholipase A2 (phosphatidylglycerol, n-C12:0)
   H2O + Phosphatidylglycerol (didodecanoyl, n-C12:0) -> 1-Acyl-sn-glycero-3-phosphoglycerol (n-C12:0) + laurate + H+  (cytosol)
   Genes: 500638.3.peg.2863

162. Lysophospholipase L1 (2-acylglycerophosphoglycerol, n-C12:0)
   1-Acyl-sn-glycero-3-phosphoglycerol (n-C12:0) + H2O -> laurate + Glycerophosphoglycerol + H+  (cytosol)
   Genes: 500638.3.peg.3167 and 500638.3.peg.3168

163. anteisopentadecanoyl-CDPdiacylglycerol-serine O-phosphatidyltransferase
   CDP-1,2-dianteisopentadecanoylglycerol (12-methyl-tetradecanoyl, anteiso-C15) + L-serine -> CMP + H+ + Phosphatidylserine (12-methyl-tetradecanoyl, anteiso-C15)  (cytosol)
   Genes: 500638.3.peg.596

164. anteisopentadecanoyl-phosphatidylserine decarboxylase
   H+ + Phosphatidylserine (12-methyl-tetradecanoyl, anteiso-C15) -> CO2 + Phosphatidylethanolamine (12-methyl-tetradecanoyl, anteiso-C15)  (cytosol)
   Genes: 500638.3.peg.221

165. Phospholipase A2 (phosphatidate, n-C18:1)
   H2O + 1,2-dioctadec-11-enoyl-sn-glycerol 3-phosphate -> 1-octadec-11-enoyl-sn-glycerol 3-phosphate + H+ + octadecenoate (n-C18:1)  (cytosol)
   Genes: 500638.3.peg.2863

166. Lysophospholipase L1 (2-acylglycerophosphotidate, n-C18:1)
   1-octadec-11-enoyl-sn-glycerol 3-phosphate + H2O -> Glycerol 3-phosphate + H+ + octadecenoate (n-C18:1)  (cytosol)
   Genes: 500638.3.peg.3167 and 500638.3.peg.3168

167. Phosphatidylserine syntase (n-C18:1), EC 2.7.8.8
   CDP-1,2-dioctadec-11-enoylglycerol + L-serine -> CMP + H+ + phosphatidylserine (dioctadec-11-enoyl, n-C18:1)  (cytosol)
   Genes: 500638.3.peg.596

168. Phosphatidylserine decarboxylase (n-C18:1), EC 4.1.1.65
   H+ + phosphatidylserine (dioctadec-11-enoyl, n-C18:1) -> CO2 + phosphatidylethanolamine (dioctadec-11-enoyl, n-C18:1)  (cytosol)
   Genes: 500638.3.peg.221

169. Phospholipase A1 (phosphatidylethanolamine, n-C18:1)
   H2O + phosphatidylethanolamine (dioctadec-11-enoyl, n-C18:1) -> 2-Acyl-sn-glycero-3-phosphoethanolamine (n-C18:1) + H+ + octadecenoate (n-C18:1)  (cytosol)
   Genes: 500638.3.peg.2863

170. Lysophospholipase L2 (2-acylglycerophosphoethanolamine, n-C18:1)
   2-Acyl-sn-glycero-3-phosphoethanolamine (n-C18:1) + H2O -> sn-Glycero-3-phosphoethanolamine + H+ + octadecenoate (n-C18:1)  (cytosol)
   Genes: 500638.3.peg.3167 and 500638.3.peg.3168

171. Phospholipase A2 (phosphatidylethanolamine, n-C18:1)
   H2O + phosphatidylethanolamine (dioctadec-11-enoyl, n-C18:1) -> 1-Acyl-sn-glycero-3-phosphoethanolamine (n-C18:1) + H+ + octadecenoate (n-C18:1)  (cytosol)
   Genes: 500638.3.peg.2863

172. Lysophospholipase L1 (2-acylglycerophosphoethanolamine, n-C18:1)
   1-Acyl-sn-glycero-3-phosphoethanolamine (n-C18:1) + H2O -> sn-Glycero-3-phosphoethanolamine + H+ + octadecenoate (n-C18:1)  (cytosol)
   Genes: 500638.3.peg.3167 and 500638.3.peg.3168

173. Phospholipase A2 (phosphatidate, n-C18:0)
   H2O + 1,2-dioctadecanoyl-sn-glycerol 3-phosphate -> 1-octadecanoyl-sn-glycerol 3-phosphate + H+ + octadecanoate (n-C18:0)  (cytosol)
   Genes: 500638.3.peg.2863

174. 1-octadecanoyl-sn-glycerol 3-phosphate O-acyltransferase (n-C18:0), EC 2.3.1.51
   1-octadecanoyl-sn-glycerol 3-phosphate + Octadecanoyl-ACP (n-C18:0ACP) -> acyl carrier protein + 1,2-dioctadecanoyl-sn-glycerol 3-phosphate  (cytosol)
   Genes: 500638.3.peg.75

175. Lysophospholipase L1 (2-acylglycerophosphotidate, n-C18:0)
   1-octadecanoyl-sn-glycerol 3-phosphate + H2O -> Glycerol 3-phosphate + H+ + octadecanoate (n-C18:0)  (cytosol)
   Genes: 500638.3.peg.3167 and 500638.3.peg.3168

176. Phosphatidylserine syntase (n-C18:0), EC 2.7.8.8
   CDP-1,2-dioctadecanoylglycerol + L-serine -> CMP + H+ + phosphatidylserine (dioctadecanoyl, n-C18:0)  (cytosol)
   Genes: 500638.3.peg.596

177. Phosphatidylserine decarboxylase (n-C18:0), EC 4.1.1.65
   H+ + phosphatidylserine (dioctadecanoyl, n-C18:0) -> CO2 + phosphatidylethanolamine (dioctadecanoyl, n-C18:0)  (cytosol)
   Genes: 500638.3.peg.221

178. Phospholipase A2 (phosphatidate, n-C16:1)
   H2O + 1,2-dihexadec-9-enoyl-sn-glycerol 3-phosphate -> 1-hexadec-9-enoyl-sn-glycerol 3-phosphate + H+ + Hexadecenoate (n-C16:1)  (cytosol)
   Genes: 500638.3.peg.2863

179. Lysophospholipase L1 (2-acylglycerophosphotidate, n-C16:1)
   1-hexadec-9-enoyl-sn-glycerol 3-phosphate + H2O -> Glycerol 3-phosphate + H+ + Hexadecenoate (n-C16:1)  (cytosol)
   Genes: 500638.3.peg.3167 and 500638.3.peg.3168

180. Phosphatidylserine syntase (n-C16:1), EC 2.7.8.8
   CDP-1,2-dihexadec-9-enoylglycerol + L-serine -> CMP + H+ + phosphatidylserine (dihexadec-9-enoyl, n-C16:1)  (cytosol)
   Genes: 500638.3.peg.596

181. Phosphatidylserine decarboxylase (n-C16:1), EC 4.1.1.65
   H+ + phosphatidylserine (dihexadec-9-enoyl, n-C16:1) -> CO2 + phosphatidylethanolamine (dihexadec-9enoyl, n-C16:1)  (cytosol)
   Genes: 500638.3.peg.221

182. Phospholipase A1 (phosphatidylethanolamine, n-C16:1)
   H2O + phosphatidylethanolamine (dihexadec-9enoyl, n-C16:1) -> 2-Acyl-sn-glycero-3-phosphoethanolamine (n-C16:1) + H+ + Hexadecenoate (n-C16:1)  (cytosol)
   Genes: 500638.3.peg.2863

183. Lysophospholipase L2 (2-acylglycerophosphoethanolamine, n-C16:1)
   2-Acyl-sn-glycero-3-phosphoethanolamine (n-C16:1) + H2O -> sn-Glycero-3-phosphoethanolamine + H+ + Hexadecenoate (n-C16:1)  (cytosol)
   Genes: 500638.3.peg.3167 and 500638.3.peg.3168

184. Phospholipase A2 (phosphatidylethanolamine, n-C16:1)
   H2O + phosphatidylethanolamine (dihexadec-9enoyl, n-C16:1) -> 1-Acyl-sn-glycero-3-phosphoethanolamine (n-C16:1) + H+ + Hexadecenoate (n-C16:1)  (cytosol)
   Genes: 500638.3.peg.2863

185. Lysophospholipase L1 (2-acylglycerophosphoethanolamine, n-C16:1)
   1-Acyl-sn-glycero-3-phosphoethanolamine (n-C16:1) + H2O -> sn-Glycero-3-phosphoethanolamine + H+ + Hexadecenoate (n-C16:1)  (cytosol)
   Genes: 500638.3.peg.3167 and 500638.3.peg.3168

186. Phospholipase A2 (phosphatidate, n-C16:0)
   H2O + 1,2-dihexadecanoyl-sn-glycerol 3-phosphate -> 1-hexadecanoyl-sn-glycerol 3-phosphate + H+ + Hexadecanoate (n-C16:0)  (cytosol)
   Genes: 500638.3.peg.2863

187. 1-hexadecanoyl-sn-glycerol 3-phosphate O-acyltransferase (n-C16:0), EC 2.3.1.51
   1-hexadecanoyl-sn-glycerol 3-phosphate + Palmitoyl-ACP (n-C16:0ACP) -> acyl carrier protein + 1,2-dihexadecanoyl-sn-glycerol 3-phosphate  (cytosol)
   Genes: 500638.3.peg.75

188. Lysophospholipase L1 (2-acylglycerophosphotidate, n-C16:0)
   1-hexadecanoyl-sn-glycerol 3-phosphate + H2O -> Glycerol 3-phosphate + H+ + Hexadecanoate (n-C16:0)  (cytosol)
   Genes: 500638.3.peg.3167 and 500638.3.peg.3168

189. Phosphatidylserine syntase (n-C16:0), EC 2.7.8.8
   CDP-1,2-dihexadecanoylglycerol + L-serine -> CMP + H+ + phosphatidylserine (dihexadecanoyl, n-C16:0)  (cytosol)
   Genes: 500638.3.peg.596

190. Phosphatidylserine decarboxylase (n-C16:0), EC 4.1.1.65
   H+ + phosphatidylserine (dihexadecanoyl, n-C16:0) -> CO2 + phosphatidylethanolamine (dihexadecanoyl, n-C16:0)  (cytosol)
   Genes: 500638.3.peg.221

191. Phospholipase A1 (phosphatidylethanolamine, n-C16:0), EC 3.1.1.32
   H2O + phosphatidylethanolamine (dihexadecanoyl, n-C16:0) -> 2-Acyl-sn-glycero-3-phosphoethanolamine (n-C16:0) + H+ + Hexadecanoate (n-C16:0)  (cytosol)
   Genes: 500638.3.peg.2863

192. Lysophospholipase L2 (2-acylglycerophosphoethanolamine, n-C16:0), EC 3.1.1.5
   2-Acyl-sn-glycero-3-phosphoethanolamine (n-C16:0) + H2O -> sn-Glycero-3-phosphoethanolamine + H+ + Hexadecanoate (n-C16:0)  (cytosol)
   Genes: 500638.3.peg.3167 and 500638.3.peg.3168

193. Phospholipase A2 (phosphatidylethanolamine, n-C16:0)
   H2O + phosphatidylethanolamine (dihexadecanoyl, n-C16:0) -> 1-Acyl-sn-glycero-3-phosphoethanolamine (n-C16:0) + H+ + Hexadecanoate (n-C16:0)  (cytosol)
   Genes: 500638.3.peg.2863

194. Lysophospholipase L1 (2-acylglycerophosphoethanolamine, n-C16:0)
   1-Acyl-sn-glycero-3-phosphoethanolamine (n-C16:0) + H2O -> sn-Glycero-3-phosphoethanolamine + H+ + Hexadecanoate (n-C16:0)  (cytosol)
   Genes: 500638.3.peg.3167 and 500638.3.peg.3168

195. Phospholipase A2 (phosphatidate, n-C14:1)
   H2O + 1,2-ditetradec-7-enoyl-sn-glycerol 3-phosphate -> 1-tetradec-7-enoyl-sn-glycerol 3-phosphate + H+ + tetradecenoate (n-C14:1)  (cytosol)
   Genes: 500638.3.peg.2863

196. Lysophospholipase L1 (2-acylglycerophosphotidate, n-C14:1)
   1-tetradec-7-enoyl-sn-glycerol 3-phosphate + H2O -> Glycerol 3-phosphate + H+ + tetradecenoate (n-C14:1)  (cytosol)
   Genes: 500638.3.peg.3167 and 500638.3.peg.3168

197. Phosphatidylserine syntase (n-C14:1)
   CDP-1,2-ditetradec-7-enoylglycerol + L-serine -> CMP + H+ + phosphatidylserine (ditetradec-7-enoyl, n-C14:1)  (cytosol)
   Genes: 500638.3.peg.596

198. Phosphatidylserine decarboxylase (n-C14:1)
   H+ + phosphatidylserine (ditetradec-7-enoyl, n-C14:1) -> CO2 + phosphatidylethanolamine (ditetradec-7-enoyl, n-C14:1)  (cytosol)
   Genes: 500638.3.peg.221

199. Phospholipase A1 (phosphatidylethanolamine, n-C14:1)
   H2O + phosphatidylethanolamine (ditetradec-7-enoyl, n-C14:1) -> 2-Acyl-sn-glycero-3-phosphoethanolamine (n-C14:1) + H+ + tetradecenoate (n-C14:1)  (cytosol)
   Genes: 500638.3.peg.2863

200. Lysophospholipase L2 (2-acylglycerophosphoethanolamine, n-C14:1)
   2-Acyl-sn-glycero-3-phosphoethanolamine (n-C14:1) + H2O -> sn-Glycero-3-phosphoethanolamine + H+ + tetradecenoate (n-C14:1)  (cytosol)
   Genes: 500638.3.peg.3167 and 500638.3.peg.3168

201. Phospholipase A2 (phosphatidylethanolamine, n-C14:1)
   H2O + phosphatidylethanolamine (ditetradec-7-enoyl, n-C14:1) -> 1-Acyl-sn-glycero-3-phosphoethanolamine (n-C14:1) + H+ + tetradecenoate (n-C14:1)  (cytosol)
   Genes: 500638.3.peg.2863

202. Lysophospholipase L1 (2-acylglycerophosphoethanolamine, n-C14:1)
   1-Acyl-sn-glycero-3-phosphoethanolamine (n-C14:1) + H2O -> sn-Glycero-3-phosphoethanolamine + H+ + tetradecenoate (n-C14:1)  (cytosol)
   Genes: 500638.3.peg.3167 and 500638.3.peg.3168

203. Phospholipase A2 (phosphatidate, n-C12:0)
   H2O + 1,2-didodecanoyl-sn-glycerol 3-phosphate -> 1-acyl-sn-glycerol 3-phosphate(2-) + laurate + H+  (cytosol)
   Genes: 500638.3.peg.2863

204. Lysophospholipase L1 (2-acylglycerophosphotidate, n-C12:0)
   1-acyl-sn-glycerol 3-phosphate(2-) + H2O -> laurate + Glycerol 3-phosphate + H+  (cytosol)
   Genes: 500638.3.peg.3167 and 500638.3.peg.3168

205. Phosphatidylserine syntase (n-C12:0), EC 2.7.8.8
   CDP-1,2-didodecanoylglycerol + L-serine -> CMP + H+ + phosphatidylserine (didodecanoyl, n-C12:0)  (cytosol)
   Genes: 500638.3.peg.596

206. Phosphatidylserine decarboxylase (n-C12:0), EC 4.1.1.65
   H+ + phosphatidylserine (didodecanoyl, n-C12:0) -> CO2 + phosphatidylethanolamine (didodecanoyl, n-C12:0)  (cytosol)
   Genes: 500638.3.peg.221

207. Phospholipase A1 (phosphatidylethanolamine, n-C12:0)
   H2O + phosphatidylethanolamine (didodecanoyl, n-C12:0) -> 2-Acyl-sn-glycero-3-phosphoethanolamine (n-C12:0) + laurate + H+  (cytosol)
   Genes: 500638.3.peg.2863

208. Lysophospholipase L2 (2-acylglycerophosphoethanolamine, n-C12:0)
   2-Acyl-sn-glycero-3-phosphoethanolamine (n-C12:0) + H2O -> laurate + sn-Glycero-3-phosphoethanolamine + H+  (cytosol)
   Genes: 500638.3.peg.3167 and 500638.3.peg.3168

209. Phospholipase A2 (phosphatidylethanolamine, n-C12:0)
   H2O + phosphatidylethanolamine (didodecanoyl, n-C12:0) -> 1-Acyl-sn-glycero-3-phosphoethanolamine (n-C12:0) + laurate + H+  (cytosol)
   Genes: 500638.3.peg.2863

210. Lysophospholipase L1 (2-acylglycerophosphoethanolamine, n-C12:0)
   1-Acyl-sn-glycero-3-phosphoethanolamine (n-C12:0) + H2O -> laurate + sn-Glycero-3-phosphoethanolamine + H+  (cytosol)
   Genes: 500638.3.peg.3167 and 500638.3.peg.3168

211. Phosphatidylserine syntase (n-C14:0)
   CDP-1,2-ditetradecanoylglycerol + L-serine -> CMP + H+ + phosphatidylserine (ditetradecanoyl, n-C14:0)  (cytosol)
   Genes: 500638.3.peg.596

212. Phosphatidylserine decarboxylase (n-C14:0)
   H+ + phosphatidylserine (ditetradecanoyl, n-C14:0) -> CO2 + phosphatidylethanolamine (ditetradecanoyl, n-C14:0)  (cytosol)
   Genes: 500638.3.peg.221

213. Phospholipase A1 (phosphatidylethanolamine, n-C14:0)
   H2O + phosphatidylethanolamine (ditetradecanoyl, n-C14:0) -> 2-Acyl-sn-glycero-3-phosphoethanolamine (n-C14:0) + H+ + tetradecanoate (n-C14:0)  (cytosol)
   Genes: 500638.3.peg.2863

214. Lysophospholipase L2 (2-acylglycerophosphoethanolamine, n-C14:0)
   2-Acyl-sn-glycero-3-phosphoethanolamine (n-C14:0) + H2O -> sn-Glycero-3-phosphoethanolamine + H+ + tetradecanoate (n-C14:0)  (cytosol)
   Genes: 500638.3.peg.3167 and 500638.3.peg.3168

215. Phospholipase A2 (phosphatidylethanolamine, n-C14:0)
   H2O + phosphatidylethanolamine (ditetradecanoyl, n-C14:0) -> 1-Acyl-sn-glycero-3-phosphoethanolamine (n-C14:0) + H+ + tetradecanoate (n-C14:0)  (cytosol)
   Genes: 500638.3.peg.2863

216. Lysophospholipase L1 (2-acylglycerophosphoethanolamine, n-C14:0)
   1-Acyl-sn-glycero-3-phosphoethanolamine (n-C14:0) + H2O -> sn-Glycero-3-phosphoethanolamine + H+ + tetradecanoate (n-C14:0)  (cytosol)
   Genes: 500638.3.peg.3167 and 500638.3.peg.3168

217. diacylglycerol kinase (n-C12:0)
   1,2-Diacyl-sn-glycerol (didodecanoyl, n-C12:0) + ATP -> ADP + H+ + 1,2-didodecanoyl-sn-glycerol 3-phosphate  (cytosol)
   Genes: 500638.3.peg.119

218. diacylglycerol kinase (n-C14:0)
   1,2-Diacyl-sn-glycerol (ditetradecanoyl, n-C14:0) + ATP -> ADP + H+ + 1,2-ditetradecanoyl-sn-glycerol 3-phosphate  (cytosol)
   Genes: 500638.3.peg.119

219. diacylglycerol kinase (n-C14:1)
   1,2-Diacyl-sn-glycerol (ditetradec-7-enoyl, n-C14:1) + ATP -> ADP + H+ + 1,2-ditetradec-7-enoyl-sn-glycerol 3-phosphate  (cytosol)
   Genes: 500638.3.peg.119

220. diacylglycerol kinase (n-C16:0), EC 2.7.1.107
   1,2-Diacyl-sn-glycerol (dihexadecanoyl, n-C16:0) + ATP -> ADP + H+ + 1,2-dihexadecanoyl-sn-glycerol 3-phosphate  (cytosol)
   Genes: 500638.3.peg.119

221. diacylglycerol kinase (n-C16:1)
   1,2-Diacyl-sn-glycerol (dihexadec-9-enoyl, n-C16:1) + ATP -> ADP + H+ + 1,2-dihexadec-9-enoyl-sn-glycerol 3-phosphate  (cytosol)
   Genes: 500638.3.peg.119

222. diacylglycerol kinase (n-C18:0)
   1,2-Diacyl-sn-glycerol (dioctadecanoyl, n-C18:0) + ATP -> ADP + H+ + 1,2-dioctadecanoyl-sn-glycerol 3-phosphate  (cytosol)
   Genes: 500638.3.peg.119

223. diacylglycerol kinase (n-C18:1)
   1,2-Diacyl-sn-glycerol (dioctadec-11-enoyl, n-C18:1) + ATP -> ADP + H+ + 1,2-dioctadec-11-enoyl-sn-glycerol 3-phosphate  (cytosol)
   Genes: 500638.3.peg.119

224. Glycerophosphodiester Phosphodiesterase (Glycerophosphocholine), EC 3.1.4.2, 3.1.4.46
   sn-Glycero-3-phosphocholine + H2O -> Choline + Glycerol 3-phosphate + H+  (cytosol)
   Genes: 500638.3.peg.2723 or 500638.3.peg.3142

225. anteisoheptadecanoyl-Diacylglycerol kinase
   1,2-Dianteisoheptadecanoyl-sn-glycerol + ATP -> ADP + H+ + 1,2-dianteisoheptadecanoyl-sn-glycerol 3-phosphate (14-methyl-hexadecanoyl, anteiso-C17)  (cytosol)
   Genes: 500638.3.peg.119

226. anteisopentadecanoyl-Diacylglycerol kinase
   1,2-Dianteisopentadecanoyl-sn-glycerol + ATP -> ADP + H+ + 1,2-dianteisopentadecanoyl-sn-glycerol 3-phosphate (12-methyl-tetradecanoyl, anteiso-C15)  (cytosol)
   Genes: 500638.3.peg.119

227. isoheptadecanoyl-Diacylglycerol kinase
   1,2-Diisoheptadecanoyl-sn-glycerol + ATP -> ADP + H+ + 1,2-diisoheptadecanoyl-sn-glycerol 3-phosphate (15-methyl-hexadecanoyl, iso-C17)  (cytosol)
   Genes: 500638.3.peg.119

228. isohexadecanoyl-Diacylglycerol kinase
   1,2-Diisohexadecanoyl-sn-glycerol + ATP -> ADP + H+ + 1,2-diisohexadecanoyl-sn-glycerol 3-phosphate (14-methyl-pentadecanoyl, iso-C16)  (cytosol)
   Genes: 500638.3.peg.119

229. isopentadecanoyl-Diacylglycerol kinase
   1,2-Diisopentadecanoyl-sn-glycerol + ATP -> ADP + H+ + 1,2-diisopentadecanoyl-sn-glycerol 3-phosphate (13-methyl-tetradecanoyl, iso-C15)  (cytosol)
   Genes: 500638.3.peg.119

230. isotetradecanoyl-Diacylglycerol kinase
   1,2-Diisotetradecanoyl-sn-glycerol + ATP -> ADP + H+ + 1,2-diisotetradecanoyl-sn-glycerol 3-phosphate (12-methyl-tridecanoyl, iso-C14)  (cytosol)
   Genes: 500638.3.peg.119

231. Lysophospholipase L2 (2-acylglycerophosphoethanolamine, n-C18:0), EC 3.1.1.5
   2-Acyl-sn-glycero-3-phosphoethanolamine (n-C18:0) + H2O -> sn-Glycero-3-phosphoethanolamine + H+ + octadecanoate (n-C18:0)  (cytosol)
   Genes: 500638.3.peg.3167 and 500638.3.peg.3168

Subsystem: Glycerophospholipid metabolism